glutathione-mediated detoxification II in Enterococcus faecalis
Subsystem of KB1 (AGStecher/OMM12-Resource), a genome-scale metabolic model of Enterococcus faecalis. It holds 7 reactions and 2 genes.

1. L-Cysteine hydrogen-sulfide-lyase (deaminating; pyruvate-forming), EC 4.4.1.1, 4.2.1.15
   H2O + L-Cysteine → H+ + Pyruvate + NH3 + H2S  (cytosol)
   Genes: QQR12972_1 or QQR13350_1

2. L-Cystine L-Cysteine-lyase (deaminating), EC 4.4.1.1, 4.2.1.15
   H2O + L-Cystine ⇌ Pyruvate + NH3 + Thiocysteine  (cytosol)
   Genes: QQR12972_1 or QQR13350_1

3. Cystathionine L-homocysteine-lyase (deaminating), EC 4.4.1.13, 4.4.1.6, 4.4.1.8
   H2O + Cystathionine → Pyruvate + NH3 + Homocysteine  (cytosol)
   Genes: QQR12972_1 or QQR13350_1

4. Selenocystathionine L-homocysteine-lyase (deaminating), EC 4.4.1.13, 4.4.1.6, 4.4.1.8
   H2O + Selenocystathionine → Pyruvate + NH3 + Selenohomocysteine  (cytosol)
   Genes: QQR12972_1 or QQR13350_1

5. S-Alkyl-L-cysteine alkylthiol-lyase (deaminating), EC 4.4.1.13, 4.4.1.6, 4.4.1.8
   H2O + H+ + S-Alkyl-L-cysteine → Pyruvate + NH3 + Alkyl thiol  (cytosol)
   Genes: QQR12972_1 or QQR13350_1

6. RS-CH2-CH(NH3+)COO- thiol-lyase (deaminating), EC 4.4.1.13, 4.4.1.6, 4.4.1.8
   H2O + H+ + S-Aryl-L-cysteine → Pyruvate + NH3 + RSH  (cytosol)
   Genes: QQR12972_1 or QQR13350_1

7. L-cystathionine L-homocysteine-lyase (deaminating; pyruvate-forming), EC 4.4.1.13, 4.4.1.6, 4.4.1.8
   H2O + (2R)-2-azaniumyl-4-{[(2R)-2-azaniumyl-2-carboxylatoethyl]sulfanyl}butanoate → Pyruvate + NH3 + Homocysteine  (cytosol)
   Genes: QQR12972_1 or QQR13350_1